Transport, extracellular in an organism or community that the file does not name
Subsystem of 241209_NGAM_coef_update_GAM (AzizBenA/iABA974_SoF1_GEM), a genome-scale metabolic model of an organism or community that the file does not name. It holds 22 reactions and 10 genes.
The model file names no subsystems; reactions are grouped by the subsystem or pathway that their identifiers have in BiGG, VMH, KEGG or MetaCyc, so a group may be only a fragment of its pathway.

1. L arabinitol transport via passive diffusion (ABTt)
   L Arabinitol [extracellular space] <=> L Arabinitol [cytosol]
   MetaNetX MNXR95190

2. Acetaldehyde reversible transport (ACALDt)
   Acetaldehyde [extracellular space] <=> Acetaldehyde [cytosol]
   Genes: none (spontaneous)
   MetaNetX MNXR95212

3. N-acetyl-D-mannosamine transport via PTS (ACMANApts)
   N-Acetyl-D-mannosamine [extracellular space] + Phosphoenolpyruvate [cytosol] => N-Acetyl-D-mannosamine 6-phosphate [cytosol] + Pyruvate [cytosol]
   Genes: AAFOLC_03625
   MetaNetX MNXR95275

4. N-acetylneuraminate proton symport (ACNAMt2)
   N-Acetylneuraminate [extracellular space] + H+ [extracellular space] => N-Acetylneuraminate [cytosol] + H+ [cytosol]
   Genes: AAFOLC_18785
   Rhea 28987, 28988; MetaNetX MNXR95291

5. L alanine reversible transport via proton symport (ALAt2r)
   L-Alanine [extracellular space] + H+ [extracellular space] => L-Alanine [cytosol] + H+ [cytosol]
   Genes: AAFOLC_21610
   Rhea 29443, 29444; MetaNetX MNXR95704

6. Alanine-Sodium symporter (ALAt4)
   L-Alanine [extracellular space] + Sodium [extracellular space] => L-Alanine [cytosol] + Sodium [cytosol]
   Genes: AAFOLC_21610
   Rhea 29283, 29284; MetaNetX MNXR95692

7. Benzoate transport (diffusion) (BZt)
   Benzoate [extracellular space] <=> Benzoate [cytosol]
   Genes: none (spontaneous)
   Rhea 32811, 32812; MetaNetX MNXR96370

8. Deoxyribose transport via ABC system (DRIBabc)
   ATP [cytosol] + Deoxyribose [extracellular space] + H2O [cytosol] => ADP [cytosol] + Deoxyribose [cytosol] + H+ [cytosol] + Phosphate [cytosol]
   Genes: AAFOLC_01870 and AAFOLC_01880 and AAFOLC_01885
   MetaNetX MNXR97782

9. Formate transport via diffusion (FORt)
   Formate [cytosol] => Formate [extracellular space]
   Genes: AAFOLC_05845
   Rhea 29679, 29680; MetaNetX MNXR99620

10. H2O transport via diffusion (H2Ot)
   H2O [extracellular space] <=> H2O [cytosol]
   Genes: none (spontaneous)
   Rhea 29667, 29668; MetaNetX MNXR98641

11. Maltotetraose transport via ABC system (MALTTTRabc), EC 3.6.3
   ATP [cytosol] + H2O [cytosol] + Maltotetraose [extracellular space] => ADP [cytosol] + H+ [cytosol] + Maltotetraose [cytosol] + Phosphate [cytosol]
   Genes: AAFOLC_20365
   MetaNetX MNXR101360

12. Maltose transport in via proton symport (MALTt2)
   H+ [extracellular space] + Maltose [extracellular space] => H+ [cytosol] + Maltose [cytosol]
   Genes: AAFOLC_18785
   MetaNetX MNXR101365

13. D mannose transport in via proton symport (MANt2)
   H+ [extracellular space] + D-Mannose [extracellular space] => H+ [cytosol] + D-Mannose [cytosol]
   Genes: AAFOLC_18785
   MetaNetX MNXR101403

14. Ammonia reversible transport (NH4t)
   Ammonium [extracellular space] <=> Ammonium [cytosol]
   Genes: AAFOLC_08485
   Rhea 28747, 28748; MetaNetX MNXR101950

15. NO transport (diffusion) (NOt)
   Nitric oxide [extracellular space] <=> Nitric oxide [cytosol]
   MetaNetX MNXR101998

16. L proline reversible transport via proton symport (PROt2r)
   H+ [extracellular space] + L-Proline [extracellular space] => H+ [cytosol] + L-Proline [cytosol]
   Genes: AAFOLC_21075
   Rhea 28963, 28964; MetaNetX MNXR103211

17. Pyridoxine transport via diffusion (PYDXNtr)
   Pyridoxine [extracellular space] <=> Pyridoxine [cytosol]
   Rhea 28470, 28471; MetaNetX MNXR103364

18. Sucrose transport in via proton symport (SUCRt2)
   H+ [extracellular space] + Sucrose [extracellular space] => H+ [cytosol] + Sucrose [cytosol]
   Genes: AAFOLC_18785
   MetaNetX MNXR104640

19. D xylose reversible transport (XYLt)
   D-Xylose [extracellular space] <=> D-Xylose [cytosol]
   MetaNetX MNXR105270

20. Phosphate reversible transport via symport (PIt2r)
   H+ [extracellular space] + Phosphate [extracellular space] => H+ [cytosol] + Phosphate [cytosol]
   Rhea 29939, 29940; MetaNetX MNXR102872

21. Succinate transport via proton symport (SUCCt2r)
   H+ [extracellular space] + Succinate [extracellular space] => H+ [cytosol] + Succinate [cytosol]
   MetaNetX MNXR104622

22. Ethanol reversible transport (ETOHt)
   Ethanol [extracellular space] <=> Ethanol [cytosol]
   Rhea 35267, 35268; MetaNetX MNXR97980

Genes: AAFOLC_03625, AAFOLC_18785, AAFOLC_21610, AAFOLC_01870, AAFOLC_01880, AAFOLC_01885, AAFOLC_05845, AAFOLC_20365, AAFOLC_08485, AAFOLC_21075